One subsystem of AGORA 1.03 Escherichia albertii KF1, a genome-scale metabolic model of Escherichia albertii KF1: 3 reactions and 2 genes.

1. Carboxylic Acid Dissociation
   CO2 + H2O <-> H+ + Bicarbonate  (cytosol)
   Genes: g.214925.CDS.1096

2. Inorganic Triphosphatase, EC 3.6.1.25
   H2O + triphosphate(5-) -> H+ + phosphate + Diphosphate  (cytosol)

3. Peroxidase (Multiple Substrates), EC 1.11.1.21, 1.11.1.6, 1.11.1.7
   Hydrogen peroxide + methanol -> formaldehyde + 2 H2O  (cytosol)
   Genes: g.214925.CDS.2547 or g.214925.CDS.2547

Subsystem: Miscellaneous